D-Glutamine and D-glutamate metabolism in Taylorella equigenitalis (strain MCE9)
Subsystem of Path2Models BMID000000142020, a genome-scale metabolic model of Taylorella equigenitalis (strain MCE9). It holds 6 reactions and 13 genes.
The model assigns no subsystems; reactions are grouped by the KEGG pathway of their KEGG reaction, so a group may be only a fragment of its pathway. Arrows are two-way because the pipeline did not curate directions.

reaction | equation | compartment | EC | gene rule | PMID
UDP-N-acetylmuramoyl-L-alanine:D-glutamate ligase(ADP-forming) | H(+) + ADP + phosphate + UDP-N-acetylmuramoyl-L-alanyl-D-glutamate(4-) <=> UDP-N-acetylmuramoyl-L-alaninate(3-) + ATP + D-glutamate | intracellular | 6.3.2.9 | TEQUI_0309 or MetaCyc_GHXS_309_MONOMER | -
glutamate racemase | L-glutamate <=> D-glutamate | intracellular | 5.1.1.3 | TEQUI_1268 or MetaCyc_GHXS_1268_MONOMER | -
UDP-N-acetylmuramate:L-alanine ligase (ADP-forming) | H(+) + UDP-N-acetylmuramoyl-L-alaninate(3-) + ADP + phosphate <=> ATP + L-alanine zwitterion + UDP-N-acetyl-alpha-D-muramate | intracellular | 6.3.2.8 | TEQUI_0306 or MetaCyc_GHXS_306_MONOMER | -
L-Glutamine amidohydrolase | H2O + L-glutamine zwitterion <=> NH4(+) + L-glutamate | intracellular | 1.4.1.13, 1.4.7.1, 3.5.1.2, 3.5.1.38, 4.3.3.6, 6.3.5.4, 6.3.5.5 | TEQUI_0073 or MetaCyc_GHXS_239_MONOMER or MetaCyc_GHXS_240_MONOMER or MetaCyc_GHXS_1015_MONOMER or MetaCyc_GHXS_1146_MONOMER | -
L-Glutamate:NADP+ oxidoreductase (deaminating) | H2O + NADP(+) + L-glutamate <=> H(+) + NH4(+) + 2-oxoglutarate + NADPH | intracellular | 1.4.1.13, 1.4.1.2, 1.4.1.3, 1.4.1.4 | TEQUI_0187 or MetaCyc_GHXS_187_MONOMER | -
L-glutamate:NAD+ oxidoreductase (deaminating) | H2O + NAD(+) + L-glutamate <=> H(+) + NADH(2-) + NH4(+) + 2-oxoglutarate | intracellular | 1.4.1.2, 1.4.1.3, 1.4.1.4 | TEQUI_0187 | -

Genes: TEQUI_0187, MetaCyc_GHXS_187_MONOMER, TEQUI_0306, MetaCyc_GHXS_306_MONOMER, TEQUI_0309, MetaCyc_GHXS_309_MONOMER, TEQUI_1268, MetaCyc_GHXS_1268_MONOMER, TEQUI_0073, MetaCyc_GHXS_239_MONOMER, MetaCyc_GHXS_240_MONOMER, MetaCyc_GHXS_1015_MONOMER, MetaCyc_GHXS_1146_MONOMER